One subsystem of iBova (maureencarey/paradigm), a genome-scale metabolic model of an organism or community that the file does not name: 3 reactions.
The model file names no subsystems; reactions are grouped by the subsystem or pathway that their identifiers have in BiGG, VMH, KEGG or MetaCyc, so a group may be only a fragment of its pathway.

- L-Aspartyl-tRNA(Asn) + ATP + L-Glutamine + H2O => ADP + L-Asparaginyl-tRNA(Asn) + L-Glutamate + H+ + Phosphate in the cytoplasm. Aspartyl-tRNA(Asn) amidotransferase (EC 6.3.5.6), no gene assigned.
- L-Alanine + Oxaloacetate => L-Aspartate + Pyruvate in the cytoplasm. E L-alanine-alpha-keto acid aminotransferase (EC 2.6.1.12), no gene assigned.
- L-Aspartate + ATP + L-Glutamine + H2O => AMP + L-Asparagine + L-Glutamate + H+ + Diphosphate in the cytoplasm. Asparagine synthase (glutamine-hydrolysing) (EC 6.3.5.4), no gene assigned.

Subsystem: Alanine and Aspartate Metabolism